One subsystem of 490.6 (emmamglass/PATHGENN), a genome-scale metabolic model of Neisseria sicca: 19 reactions and 16 genes.
The model file names no subsystems; reactions are grouped by the subsystem or pathway that their identifiers have in BiGG, VMH, KEGG or MetaCyc, so a group may be only a fragment of its pathway.
Identifiers like nsi:A6J88_06345 are KEGG genes, often of other species, which seem to stand in for this genome's matching genes.

- Phosphatidylglycerophosphate + H2O ⇌ Phosphate + Phosphatidylglycerol in the cytosol. Phosphatidylglycerophosphate phosphohydrolase (EC 3.1.3.27), encoded by nsi:A6J88_06345.
- 2 Phosphatidylglycerol ⇌ Glycerol + Cardiolipin in the cytosol. cardiolipin synthase (EC 2.7.8.-), encoded by xph:XppCFBP6546_13635 or nsi:A6J88_12055 or poa:CW731_04880.
- CDP-diacylglycerol + Phosphatidylglycerol ⇌ Cardiolipin + CMP + H+ in the cytosol. Cdp-Diacylglycerol:Phosphatidylglycerol 3-Phosphatidyltransferase (EC 2.7.8.-), encoded by nsi:A6J88_12225.
- Glycerol-3-phosphate + NAD ⇌ NADH + H+ + Glycerone-phosphate in the cytosol. 1.1.1.8-RXN (EC 1.1.1.94), encoded by nsi:A6J88_05200.
- NADP + Glycerol-3-phosphate ⇌ NADPH + H+ + Glycerone-phosphate in the cytosol. Glycerol-3-Phosphate Dehydrogenase (Nad(P)+)-(Nadp) (EC 1.1.1.94), encoded by nsi:A6J88_05200.
- ps_BS + H+ ⇌ Phosphatidylethanolamine + CO2 in the cytosol. Phsophatidyl-L-serine carboxy-lyase (EC 4.1.1.65), encoded by lwl:FHG68_12300 or nsi:A6J88_08750 or lbj:LBJ_1632 or lbi:LEPBI_I2554.
- H2O + Phosphatidylethanolamine ⇌ L-2-Lysophosphatidylethanolamine + Carboxylic acid + H+ in the cytosol. Phosphatidylethanolamine 2-acylhydrolase (EC 3.1.1.4), encoded by nsi:A6J88_01045.
- H2O + ps_BS ⇌ 2-Acyl-sn-glycero-3-phosphoserine + Carboxylic acid + H+ in the cytosol. Phosphatidylserine 1-acylhydrolase (EC 3.1.1.32), encoded by nsi:A6J88_01045.
- H2O + Phosphatidylethanolamine ⇌ L-1-Lysophosphatidylethanolamine + Carboxylic acid + H+ in the cytosol. Phosphatidylethanolamine 1-acylhydrolase (EC 3.1.1.32), encoded by nsi:A6J88_01045.
- L-1-Lysophosphatidylethanolamine + H2O ⇌ Glycerophosphoethanolamine + Carboxylic acid + H+ in the cytosol. L-2-Lysophosphatidylethanolamine aldehydohydrolase (EC 3.1.1.5), encoded by aym:YM304_37040.
- H2O + L-2-Lysophosphatidylethanolamine ⇌ Carboxylic acid + H+ + Glycerophosphoethanolamine in the cytosol. 1-Acyl-sn-glycero-3-phosphoethanolamine aldehydohydrolase (EC 3.1.1.5), encoded by aym:YM304_37040.
- H2O + 2-Lysolecithin ⇌ Carboxylic acid + H+ + Glycerophosphocholine in the cytosol. 2-Lysophosphatidylcholine Acylhydrolase (EC 3.1.1.5), encoded by aym:YM304_37040.
- H2O + 3-Lysolecithin ⇌ Glycerophosphocholine + H+ + Fatty acid in the cytosol. 2-Acyl-sn-glycero-3-phosphocholine acylhydrolase (EC 3.1.1.5), encoded by aym:YM304_37040.
- Lecithin + H2O ⇌ 2-Lysolecithin + H+ + Fatty acid in the cytosol. Phosphatidylcholine 2-acylhydrolase (EC 3.1.1.4), encoded by nsi:A6J88_01045.
- H2O + Lecithin ⇌ 3-Lysolecithin + H+ + Fatty acid in the cytosol. Phosphatidylcholine 1-acylhydrolase (EC 3.1.1.32), encoded by nsi:A6J88_01045.
- H2O + Phosphatidylethanolamine ⇌ 1,2-diacyl-sn-glycerol 3-phosphate + H+ + Aminoethanol in the cytosol. Phosphatidylethanolamine phosphatidohydrolase (EC 3.1.4.4), encoded by sur:STAUR_1157 or prb:X636_23710.
- Aminoethanol → Acetaldehyde + NH3 in the cytosol. Ethanolamine Ammonia-Lyase (Acetaldehyde-Forming) (EC 4.3.1.7), encoded by csq:CSCA_1624.
- H2O + Lecithin ⇌ Choline + H+ + 1,2-diacyl-sn-glycerol 3-phosphate in the cytosol. Phosphatidylcholine phosphatidohydrolase (EC 3.1.4.4), encoded by sur:STAUR_1157 or prb:X636_23710.
- CTP + 1,2-diacyl-sn-glycerol 3-phosphate ⇌ PPi + CDP-diacylglycerol in the cytosol. CTP:phosphatidate cytidyltransferase (EC 2.7.7.41), encoded by nsi:A6J88_02665.

Subsystem: Glycerophospholipid metabolism